One subsystem of AGORA2 Escherichia coli P12b, a genome-scale metabolic model of Escherichia coli P12b, version 2.01: 13 reactions and 15 genes.

1. N-Acetylneuraminate lyase, EC 4.1.3.3
   N-acetylneuraminate → N-acetyl-D-mannosamine + Pyruvate  (cytosol)
   Genes: Escherichia_coli_P12b__.RAST.CDS.3761

2. N-Acetyl-D-Mannosamine Kinase, EC 2.7.1.60
   N-acetyl-D-mannosamine + ATP → N-acetyl-D-mannosamine 6-phosphate(2-) + ADP + proton  (cytosol)
   Genes: Escherichia_coli_P12b__.RAST.CDS.3758

3. N-acetylmannosamine 6-phosphate epimerase, EC 5.1.3.9
   N-acetyl-D-mannosamine 6-phosphate(2-) ⇌ N-acetyl-D-glucosamine 6-phosphate(2-)  (cytosol)
   Genes: Escherichia_coli_P12b__.RAST.CDS.3759

4. N-Acetylglucosamine-6-Phosphate Deacetylase, EC 3.5.1.25
   N-acetyl-D-glucosamine 6-phosphate(2-) + Water → Acetate + D-Glucosamine 6-phosphate  (cytosol)
   Genes: Escherichia_coli_P12b__.RAST.CDS.694

5. Glucosamine-6-Phosphate Deaminase, EC 3.5.99.6
   D-Glucosamine 6-phosphate + Water → D-Fructose 6-phosphate + Ammonium  (cytosol)
   Genes: Escherichia_coli_P12b__.RAST.CDS.695

6. Glutamine-Fructose-6-Phosphate Transaminase, EC 2.6.1.16
   D-Fructose 6-phosphate + L-glutamine → D-Glucosamine 6-phosphate + L-glutamate  (cytosol)
   Genes: Escherichia_coli_P12b__.RAST.CDS.4338 or Escherichia_coli_P12b__.RAST.CDS.4339

7. UDP-N-acetyl-D-glucosamine 2-epimerase (Hydrolysis), EC 3.2.1.183, 5.1.3.14, 5.1.3.7
   Water + UDP-N-acetyl-alpha-D-glucosamine(2-) ⇌ N-acetyl-D-mannosamine + proton + UDP  (cytosol)
   Genes: Escherichia_coli_P12b__.RAST.CDS.4388 or Escherichia_coli_P12b__.RAST.CDS.2406

8. UDP-N-Acetylglucosamine Diphosphorylase, EC 2.7.7.23
   N-Acetyl-D-glucosamine 1-phosphate + proton + UTP → Diphosphate + UDP-N-acetyl-alpha-D-glucosamine(2-)  (cytosol)
   Genes: Escherichia_coli_P12b__.RAST.CDS.4340 and Escherichia_coli_P12b__.RAST.CDS.4340

9. UDP-N-acetylglucosamine 2-epimerase, EC 5.1.3.14
   UDP-N-acetyl-alpha-D-glucosamine(2-) ⇌ UDP-N-acetyl-D-mannosamine  (cytosol)
   Genes: Escherichia_coli_P12b__.RAST.CDS.4388 or Escherichia_coli_P12b__.RAST.CDS.2406

10. UDP-N-acetyl-D-mannosamine oxidoreductase, EC 1.1.1.336
   Water + 2 Nicotinamide adenine dinucleotide + UDP-N-acetyl-D-mannosamine → 3 proton + 2 Nicotinamide adenine dinucleotide - reduced + UDP-N-acetyl-D-mannosaminouronate  (cytosol)
   Genes: Escherichia_coli_P12b__.RAST.CDS.4389

11. UDP-N-Acetylglucosamine 4-Epimerase, EC 5.1.3.7
   UDP-N-acetyl-alpha-D-glucosamine(2-) ⇌ UDP-N-acetyl-D-galactosamine(2-)  (cytosol)
   Genes: (Escherichia_coli_P12b__.RAST.CDS.779 or Escherichia_coli_P12b__.RAST.CDS.778) or (Escherichia_coli_P12b__.RAST.CDS.778 or Escherichia_coli_P12b__.RAST.CDS.779)

12. UDP-N-acetylglucosamine acyltransferase, EC 2.3.1.129
   (R)-3-Hydroxytetradecanoyl-[acyl-carrier protein] + UDP-N-acetyl-alpha-D-glucosamine(2-) ⇌ acyl carrier protein + UDP-3-O-(3-hydroxytetradecanoyl)-N-acetylglucosamine  (cytosol)
   Genes: Escherichia_coli_P12b__.RAST.CDS.188

13. UDP-N-acetylglucosamine 1-carboxyvinyltransferase (EC 2.5.1.7)
   Phosphoenolpyruvate + UDP-N-acetyl-alpha-D-glucosamine(2-) ⇌ hydrogenphosphate + UDP-N-acetyl-3-O-(1-carboxyvinyl)-D-glucosamine  (cytosol)
   Genes: Escherichia_coli_P12b__.RAST.CDS.3728

Genes: Escherichia_coli_P12b__.RAST.CDS.3761, Escherichia_coli_P12b__.RAST.CDS.694, Escherichia_coli_P12b__.RAST.CDS.3759, Escherichia_coli_P12b__.RAST.CDS.3758, Escherichia_coli_P12b__.RAST.CDS.695, Escherichia_coli_P12b__.RAST.CDS.4338, Escherichia_coli_P12b__.RAST.CDS.4339, Escherichia_coli_P12b__.RAST.CDS.4389, Escherichia_coli_P12b__.RAST.CDS.4388, Escherichia_coli_P12b__.RAST.CDS.2406, Escherichia_coli_P12b__.RAST.CDS.779, Escherichia_coli_P12b__.RAST.CDS.778, Escherichia_coli_P12b__.RAST.CDS.188, Escherichia_coli_P12b__.RAST.CDS.3728, Escherichia_coli_P12b__.RAST.CDS.4340

Subsystem: Aminosugar metabolism